p-cymene degradation to p-cumate in an organism or community that the file does not name
Subsystem of C_beijerinckii_791 (DriesClose/Validation-PaRMMoSaHN), a genome-scale metabolic model of an organism or community that the file does not name. It holds 5 reactions and 5 genes.

1. Benzaldehyde:NAD+ oxidoreductase, EC 1.2.1.29
   H2O + NAD + Benzaldehyde <=> 2 H+ + NADH + Benzoate  (cytosol)
   Genes: HFBJIN_04055 or HFBJIN_10130 or HFBJIN_11770 or HFBJIN_13430 or HFBJIN_25270

2. Gentisate aldehyde:NAD+ oxidoreductase, EC 1.2.1.29
   H2O + NAD + Gentisate aldehyde <=> 2 H+ + NADH + Gentisate  (cytosol)
   Genes: HFBJIN_04055 or HFBJIN_10130 or HFBJIN_11770 or HFBJIN_13430 or HFBJIN_25270

3. 4-Hydroxyphenylacetaldehyde:NAD+ oxidoreductase, EC 1.2.1.29
   H2O + NAD + 4-Hydroxyphenylacetaldehyde <=> 2 H+ + NADH + 4-Hydroxyphenylacetate  (cytosol)
   Genes: HFBJIN_04055 or HFBJIN_10130 or HFBJIN_11770 or HFBJIN_13430 or HFBJIN_25270

4. 3,4-Dihydroxyphenylacetaldehyde:NAD+ oxidoreductase, EC 1.2.1.29
   H2O + NAD + Protocatechuatealdehyde <=> 2 H+ + NADH + Homoprotocatechuate  (cytosol)
   Genes: HFBJIN_04055 or HFBJIN_10130 or HFBJIN_11770 or HFBJIN_13430 or HFBJIN_25270

5. p-cumic aldehyde:NAD+ oxidoreductase, EC 1.2.1.29
   H2O + NAD + Cuminaldehyde <=> 2 H+ + NADH + p-Cumate  (cytosol)
   Genes: HFBJIN_04055 or HFBJIN_10130 or HFBJIN_11770 or HFBJIN_13430 or HFBJIN_25270

Genes: HFBJIN_04055, HFBJIN_10130, HFBJIN_11770, HFBJIN_13430, HFBJIN_25270